2016_01_11_model (marichards/methanococcus): Menaquinone and Phylloquinone Biosynthesis
Organism: an organism or community that the file does not name
7 reactions.

reaction | equation | compartment | EC | gene rule | PMID
rxn02832[c0]: O-succinylbenzoate-CoA synthase | H2O + Succinylbenzoate <-> SHCHC | cytosol | 4.2.1.-, 4.2.1.113 | - | -
rxn02831[c0]: O-Succinylbenzoate:CoA ligase (AMP-forming) | H+ + CoA + ATP + Succinylbenzoate <-> PPi + AMP + Succinylbenzoyl-CoA | cytosol | 6.2.1.26 | - | -
rxn05024[c0]: rxn05024 | H+ + Succinylbenzoyl-CoA -> H2O + 1,4-Dihydroxy-2-naphthoyl-CoA | cytosol | 4.1.3.36 | - | -
rxn01258[c0]: Chorismate hydroxymutase | Chorismate <-> Isochorismate | cytosol | 5.4.4.2, 5.4.99.6 | - | -
rxn11702[c0]: 2-succinyl-5-enolpyruvyl-6-hydroxy-3-cyclohexene-1-carboxylate | H+ + 2-Oxoglutarate + Isochorismate -> CO2 + 2-Succinyl-5-enolpyruvyl-6-hydroxy-3-cyclohexene-1-carboxylate | cytosol | 2.2.1.9 | - | -
rxn11703[c0]: 2-succinyl-6-hydroxy-2,4-cyclohexadiene-1-carboxylate synthase | 2-Succinyl-5-enolpyruvyl-6-hydroxy-3-cyclohexene-1-carboxylate -> Pyruvate + SHCHC | cytosol | 4.2.99.20 | - | -
rxn02898[c0]: O-Succinylbenzoyl-CoA 1,4-dihydroxy-2-naphthoate-lyase | CoA + 1-4-Dihydroxy-2-naphthoate -> Succinylbenzoyl-CoA | cytosol | 4.1.3.36 | - | -